v4.1.2 (Halion1/dFBA-Y.lipo): Pentose phosphate pathway
Organism: Yarrowia lipolytica
21 reactions and 20 genes.

- D-fructose 1-phosphate <=> D-glyceraldehyde + dihydroxyacetone phosphate in the cytoplasm. D-fructose 1-phosphate D-glyceraldehyde-3-phosphate-lyase (EC 4.1.2.13), encoded by YALI0E26004g. Reaction included due to orthology and bidirectional BLAST with S. cerevisiae gene, added by getModelFromHomology
- D-fructose 1,6-bisphosphate <=> dihydroxyacetone phosphate + glyceraldehyde 3-phosphate in the cytoplasm. fructose-bisphosphate aldolase (EC 4.1.2.13), encoded by YALI0E26004g. PMID 8435847. Reaction included due to orthology and bidirectional BLAST with S. cerevisiae gene, added by getModelFromHomology
- sedoheptulose 1,7-bisphosphate <=> D-erythrose 4-phosphate + dihydroxyacetone phosphate in the cytoplasm. sedoheptulose 1,7-bisphosphate D-glyceraldehyde-3-phosphate-lyase (EC 4.1.2.13), encoded by YALI0E26004g. Reaction included due to orthology and bidirectional BLAST with S. cerevisiae gene, added by getModelFromHomology
- glyceraldehyde 3-phosphate + sedoheptulose 7-phosphate <=> D-erythrose 4-phosphate + D-fructose 6-phosphate in the cytoplasm. transaldolase (EC 2.2.1.2), encoded by YALI0F15587g. PMID 8300619. Reaction included due to orthology and bidirectional BLAST with S. cerevisiae gene, added by getModelFromHomology
- D-erythrose 4-phosphate + D-xylulose 5-phosphate <=> D-fructose 6-phosphate + glyceraldehyde 3-phosphate in the cytoplasm. transketolase 2 (EC 2.2.1.1), encoded by YALI0E06479g. Reaction included due to orthology and bidirectional BLAST with S. cerevisiae gene, added by getModelFromHomology
- D-glucose 6-phosphate <=> D-fructose 6-phosphate in the cytoplasm. glucose-6-phosphate isomerase (EC 5.3.1.9), encoded by YALI0F07711g. PMID 8435847. Reaction included due to orthology and bidirectional BLAST with S. cerevisiae gene, added by getModelFromHomology
- ATP + D-fructose 6-phosphate => ADP + D-fructose 1,6-bisphosphate + H+ in the cytoplasm. phosphofructokinase (EC 2.7.1.11), encoded by YALI0D16357g and YALI0D16357g. PMID 3007939. Reaction included due to bidirectional BLAST with S. cerevisiae gene, added by getModelFromHomology
- D-fructose 1,6-bisphosphate + H2O => D-fructose 6-phosphate + phosphate in the cytoplasm. fructose-bisphosphatase (EC 3.1.3.11), encoded by YALI0A15972g. Reaction included due to orthology and bidirectional BLAST with S. cerevisiae gene, added by getModelFromHomology
- D-xylulose 5-phosphate + ribose-5-phosphate <=> glyceraldehyde 3-phosphate + sedoheptulose 7-phosphate in the cytoplasm. transketolase 1 (EC 2.2.1.1), encoded by YALI0E06479g. PMID 8268320. Reaction included due to orthology and bidirectional BLAST with S. cerevisiae gene, added by getModelFromHomology
- ATP + sedoheptulose 7-phosphate => ADP + H+ + sedoheptulose 1,7-bisphosphate in the cytoplasm. phosphofructokinase (s7p) (EC 2.7.1.11), encoded by YALI0D16357g and YALI0D16357g. Reaction included due to bidirectional BLAST with S. cerevisiae gene, added by getModelFromHomology
- ATP + 2-deoxy-D-ribose => ADP + H+ + 2-deoxy-D-ribose 5-phosphate in the cytoplasm. deoxyribokinase (EC 2.7.1.15), encoded by YALI0B14927g. Reaction curated in iYali4.0
- D-glucose 6-phosphate + NADP(+) => 6-O-phosphono-D-glucono-1,5-lactone + H+ + NADPH in the cytoplasm. glucose 6-phosphate dehydrogenase (EC 1.1.1.49), encoded by YALI0E22649g. PMID 2269430. Reaction included due to orthology and bidirectional BLAST with S. cerevisiae gene, added by getModelFromHomology
- 6-O-phosphono-D-glucono-1,5-lactone + H2O => 6-phospho-D-gluconate + H+ in the cytoplasm. 6-phosphogluconolactonase (EC 3.1.1.31), encoded by YALI0C19085g or YALI0E11671g. PMID 14454532.
- 6-phospho-D-gluconate + NADP(+) => carbon dioxide + D-ribulose 5-phosphate + NADPH in the cytoplasm. phosphogluconate dehydrogenase (EC 1.1.1.44), encoded by YALI0B15598g. PMID 24626. Reaction included due to orthology and bidirectional BLAST with S. cerevisiae gene, added by getModelFromHomology
- D-ribulose 5-phosphate <=> ribose-5-phosphate in the cytoplasm. ribose-5-phosphate isomerase (EC 5.3.1.6), encoded by YALI0B06941g. PMID 9763699. Reaction included due to bidirectional BLAST with S. cerevisiae gene, added by getModelFromHomology
- alpha-D-ribose 1-phosphate <=> ribose-5-phosphate in the cytoplasm. phosphopentomutase (EC 5.4.2.2, 5.4.2.7), encoded by YALI0E02090g or YALI0E02244g. Reaction included due to orthology and bidirectional BLAST with S. cerevisiae gene, added by getModelFromHomology
- ATP + ribose-5-phosphate => AMP + H+ + PRPP in the cytoplasm. phosphoribosylpyrophosphate synthetase (EC 2.7.6.1), encoded by (YALI0E32351g and YALI0B00836g) or (YALI0F25047g and YALI0B13552g). PMID 10212224. Reaction included due to orthology and bidirectional BLAST with S. cerevisiae gene, added by getModelFromHomology, manual curated grRules
- D-ribulose 5-phosphate <=> D-xylulose 5-phosphate in the cytoplasm. ribulose 5-phosphate 3-epimerase (EC 5.1.3.1), encoded by YALI0C11880g. PMID 9032985. Reaction included due to orthology and bidirectional BLAST with S. cerevisiae gene, added by getModelFromHomology
- D-glucose 6-phosphate <=> D-glucose 1-phosphate in the cytoplasm. phosphoglucomutase (EC 5.4.2.2), encoded by YALI0E02090g. PMID 18042468, 8119301. Reaction included due to orthology and bidirectional BLAST with S. cerevisiae gene, added by getModelFromHomology
- ATP + D-ribose => ADP + H+ + ribose-5-phosphate in the cytoplasm. ribokinase (EC 2.7.1.15), encoded by YALI0B14927g. PMID 1964349. Reaction curated in iYali4.0
- ATP + D-gluconate => 6-phospho-D-gluconate + ADP + H+ in the cytoplasm. ATP:D-Gluconate 6-phosphotransferase (EC 2.7.1.12), encoded by YALI0F07821g. Reaction curated by previous model reconstruction (iNL895, iYL619_PCP, etc.)

Genes: YALI0C19085g, YALI0E11671g, YALI0E26004g, YALI0B14927g, YALI0A15972g, YALI0E22649g, YALI0F07711g, YALI0D16357g, YALI0E02090g, YALI0B15598g, YALI0E02244g, YALI0E32351g, YALI0B00836g, YALI0F25047g, YALI0B13552g, YALI0B06941g, YALI0C11880g, YALI0F15587g, YALI0E06479g, YALI0F07821g